One subsystem of SRR9206144.asm1 (Gibbons-Lab/2021_microbiome_course_data), a genome-scale metabolic model of an organism or community that the file does not name: 33 reactions and 22 genes.
The model file names no subsystems; reactions are grouped by the subsystem or pathway that their identifiers have in BiGG, VMH, KEGG or MetaCyc, so a group may be only a fragment of its pathway.

1. Aminobutyraldehyde dehydrogenase, EC 1.2.1.-, 1.2.1.19, 1.2.1.3
   4-Aminobutanal + H2O + NAD+ → 4-Aminobutanoate + 2 H+ + NADH  (cytosol)
   Genes: k141_41_13

2. 4-aminobutyrate transaminase, EC 2.6.1.19
   4-Aminobutanoate + 2-Oxoglutarate → L-Glutamate + Succinic semialdehyde  (cytosol)
   Genes: k141_67_94 or k141_91_50

3. N-acetylglutamate synthase, EC 2.3.1.1
   Acetyl-CoA + L-Glutamate → N-Acetyl-L-glutamate + CoA + H+  (cytosol)
   Genes: k141_78_4

4. Acetylglutamate kinase, EC 2.7.2.8
   N-Acetyl-L-glutamate + ATP → N-Acetyl-L-glutamyl 5-phosphate + ADP  (cytosol)
   Genes: k141_56_39

5. N-acetyl-g-glutamyl-phosphate reductase, EC 1.2.1.38
   N-Acetyl-L-glutamate 5-semialdehyde + NADP+ + Phosphate ⇌ N-Acetyl-L-glutamyl 5-phosphate + H+ + NADPH  (cytosol)
   Genes: k141_91_51

6. Acetylornithine transaminase, EC 2.6.1.11
   N2-Acetyl-L-ornithine + 2-Oxoglutarate ⇌ N-Acetyl-L-glutamate 5-semialdehyde + L-Glutamate  (cytosol)
   Genes: k141_91_50

7. N-acetylornithine deacetylase
   N-Acetyl-L-glutamate 5-semialdehyde + H2O → Acetate + L-Glutamate 5-semialdehyde  (cytosol)
   Genes: k141_34_23

8. L-glutamate 5-semialdehyde dehydratase (spontaneous)
   L-Glutamate 5-semialdehyde → 1-Pyrroline-5-carboxylate + H2O + H+  (cytosol)
   Genes: none (spontaneous)

9. Pyrroline-5-carboxylate reductase, EC 1.5.1.2
   1-Pyrroline-5-carboxylate + 2 H+ + NADPH → NADP+ + L-Proline  (cytosol)
   Genes: k141_26_24

10. Pyrroline-5-carboxylate reductase(nadh), EC 1.5.1.2, 1.5.99.8
   1-Pyrroline-5-carboxylate + 2 H+ + NADH → NAD+ + L-Proline  (cytosol)
   Genes: k141_26_24 or k141_91_49

11. Ornithine transaminase, EC 2.6.1.13
   2-Oxoglutarate + Ornithine ⇌ L-Glutamate 5-semialdehyde + L-Glutamate  (cytosol)
   Genes: k141_91_50

12. Glutamate 5-kinase, EC 2.7.2.11
   ATP + L-Glutamate → ADP + L-Glutamate 5-phosphate  (cytosol)
   Genes: k141_63_1 or k141_91_3

13. Glutamate-5-semialdehyde dehydrogenase, EC 1.2.1.41
   L-Glutamate 5-phosphate + H+ + NADPH → L-Glutamate 5-semialdehyde + NADP+ + Phosphate  (cytosol)
   Genes: k141_63_1

14. Glutamate 5 semialdehyde dehydrogenase, EC 1.2.1.41
   L-Glutamate 5-phosphate + H+ + NADH → L-Glutamate 5-semialdehyde + NAD+ + Phosphate  (cytosol)
   Genes: k141_63_1

15. Succinate-semialdehyde dehydrogenase (NAD), EC 1.2.1.16, 1.2.1.24
   H2O + NAD+ + Succinic semialdehyde → 2 H+ + NADH + Succinate  (cytosol)
   Genes: k141_41_13

16. Succinate-semialdehyde dehydrogenase (NADP), EC 1.2.1.16, 1.2.1.79
   H2O + NADP+ + Succinic semialdehyde → 2 H+ + NADPH + Succinate  (cytosol)
   Genes: k141_41_13

17. Acetylornithine deacetylase, EC 3.5.1.14, 3.5.1.16
   N2-Acetyl-L-ornithine + H2O → Acetate + Ornithine  (cytosol)
   Genes: k141_34_23

18. Ornithine carbamoyltransferase, EC 2.1.3.3
   Carbamoyl phosphate + Ornithine ⇌ L-Citrulline + H+ + Phosphate  (cytosol)
   Genes: k141_63_2

19. Argininosuccinate synthase, EC 6.3.4.5
   L-Aspartate + ATP + L-Citrulline → AMP + N(omega)-(L-Arginino)succinate + H+ + Diphosphate  (cytosol)
   Genes: k141_91_17 or k141_91_52

20. Argininosuccinate lyase, EC 4.3.2.1
   N(omega)-(L-Arginino)succinate ⇌ L-Arginine + Fumarate  (cytosol)
   Genes: k141_91_17

21. Arginine decarboxylase, EC 4.1.1.19
   L-Arginine + H+ → Agmatine + CO2  (cytosol)
   Genes: k141_56_40

22. L Arginine pyruvate transaminase, EC 2.6.1.84
   L-Arginine + Pyruvate ⇌ 2-Oxoarginine + L-Alanine  (cytosol)
   Genes: k141_118_31

23. Aminopeptidase (pro-gly)
   H2O + L-Prolinylglycine → Glycine + L-Proline  (cytosol)
   Genes: k141_113_25 or k141_65_119

24. Arginine decarboxylase, EC 4.1.1.19
   L-Arginine + H+ → Agmatine + CO2  (periplasm)
   Genes: k141_56_40

25. Carbamoyl-phosphate synthase (glutamine-hydrolysing), EC 6.3.5.5
   2 ATP + L-Glutamine + H2O + Bicarbonate → 2 ADP + Carbamoyl phosphate + L-Glutamate + 2 H+ + Phosphate  (cytosol)
   Genes: k141_132_7 or k141_132_8 or (k141_132_7 and k141_132_8) or (k141_132_8 and k141_148_20)

26. 5-methylthioribose kinase, EC 2.7.1.100
   5-Methylthio-D-ribose + ATP → 5-Methylthio-5-deoxy-D-ribose 1-phosphate + ADP + H+  (cytosol)

27. 5-methylthioribose-1-phosphate isomerase, EC 5.3.1.23
   5-Methylthio-5-deoxy-D-ribose 1-phosphate ⇌ 5-Methylthio-5-deoxy-D-ribulose 1-phosphate  (cytosol)

28. 5-Methylthio-5-deoxy-D-ribulose 1-phosphate dehydratase, EC 4.2.1.109
   5-Methylthio-5-deoxy-D-ribulose 1-phosphate → 2,3-diketo-5-methylthio-1-phosphopentane + H2O  (cytosol)

29. L erythro 4 Hydroxyglutamate2 oxoglutarate aminotransferase, EC 2.6.1.23
   2-Oxoglutarate + L erythro 4 Hydroxyglutamate → 4 Hydroxy 2 oxoglutarate + L-Glutamate  (cytosol)
   Genes: k141_118_31 or k141_78_7

30. Trans-4-Hydroxy-L-proline:NAD+ 5-oxidoreductase Arginine and proline metabolism EC:1.5.1.2, EC 1.5.1.12
   Trans 4 Hydroxy L proline + NAD+ ⇌ L 1 Pyrroline 3 hydroxy 5 carboxylate + 2 H+ + NADH  (cytosol)

31. PY5CCR
   L 1 Pyrroline 3 hydroxy 5 carboxylate + NADH + 2 H+ → Trans 4 Hydroxy L proline + NAD+  (cytosol)
   Genes: k141_26_24

32. PY5CCR2
   L 1 Pyrroline 3 hydroxy 5 carboxylate + NADPH + 2 H+ → Trans 4 Hydroxy L proline + NADP+  (cytosol)
   Genes: k141_26_24

33. PY5CDHE
   L 1 Pyrroline 3 hydroxy 5 carboxylate + 2 H2O + NADP+ → L erythro 4 Hydroxyglutamate + H+ + NADPH  (cytosol)

Subsystem: Arginine and proline metabolism